Nitrogen metabolism in Legionella lansingensis
Subsystem of 45067.5 (emmamglass/ProbioticsAndWomensHealth), a genome-scale metabolic model of Legionella lansingensis. It holds 8 reactions and 13 genes.
The model file names no subsystems; reactions are grouped by the subsystem or pathway that their identifiers have in BiGG, VMH, KEGG or MetaCyc, so a group may be only a fragment of its pathway.
Gene identifiers with a prefix, such as ehl:EHLA_0587, appear to be sequence matches in KEGG and can belong to other species.

reaction | equation | compartment | EC | gene rule | PMID
rxn01016_c: ATP:carbamate phosphotransferase | Carbamate + ATP <-> ADP + Carbamoylphosphate | cytosol | 2.7.2.2 | llg:44548918_00559 or haxi:HAALTHF_04080n or llg:44548918_01992 | -
rxn06874_c: reduced ferredoxin:dinitrogen oxidoreductase (ATP-hydrolysing) | N2 + 16 H2O + 16 ATP + 8 Reducedferredoxin <-> 16 ADP + 16 Phosphate + 2 NH3 + 6 H+ + 8 Oxidizedferredoxin + H2 | cytosol | 1.18.6.1 | ehl:EHLA_0587 | -
rxn14250_c: ethylnitronate:oxygen 2-oxidoreductase (nitrite-forming) | Ethylnitronate + O2 + H+ + FMNH2 <-> H2O + FMN + Acetaldehyde + Nitrite | cytosol | 1.13.12.16 | bao:BAMF_2926 or llg:44548918_01433 | -
rxn14028_c: ammonium-hydroxide:NADP+ oxidoreductase | Nitrite + 3 NADH + 4 H+ -> NH4OH + H2O + 3 NAD | cytosol | 1.7.1.4 | cpi:Cpin_2384 or aprs:BI364_15200 | -
rxn35316_c: Nitrite Reductase (No-Forming) | H+ + Nitrite + Cytochrome c2+ <-> NO + H2O + Cytochrome c3+ | cytosol | 1.7.2.1 | put:PT7_3282 or nga:Ngar_c28950 | -
rxn03978_c: ammonia:ferricytochrome-c oxidoreductase | 2 H2O + NH3 + 6 Cytochrome c3+ <-> 7 H+ + Nitrite + 6 Cytochrome c2+ | cytosol | 1.7.2.2 | sed:SeD_A4675 or prag:EKN56_20175 | -
rxn05890_c: Nitric-Oxide:Oxidized Azurin Oxidoreductase | Oxidized azurin + H2O + NO <-> Reduced azurin + H+ + Nitrite | cytosol | 1.7.2.1 | put:PT7_3282 or nga:Ngar_c28950 | -
rxn00388_c: Nitrile aminohydrolase | R-CN + 2 H2O <-> NH3 + Carboxylic acid | cytosol | 3.5.5.1, 3.5.5.2, 3.5.5.5 | dar:Daro_3329 | -